Drug metabolism - cytochrome P450 in Enterococcus faecalis 62
Subsystem of 936153.3 (emmamglass/PATHGENN), a genome-scale metabolic model of Enterococcus faecalis 62. It holds 4 reactions and 4 genes.
The model file names no subsystems; reactions are grouped by the subsystem or pathway that their identifiers have in BiGG, VMH, KEGG or MetaCyc, so a group may be only a fragment of its pathway.
Identifiers like btw:BF38_4662 are KEGG genes, often of other species, which seem to stand in for this genome's matching genes.

reaction | equation | compartment | EC | gene rule | PMID
rxn11834_c: 2-phenyl-1,3-propanediol monocarbamate:NAD+ oxidoreductase | 2-Phenyl-1,3-propanediol monocarbamate + NAD <=> 3-Carbamoyl-2-phenylpropionaldehyde + NADH + H+ | cytosol | 1.1.1.1 | btw:BF38_4662 or efn:DENG_00115 | -
rxn11838_c: 4-hydroxy-5-phenyltetrahydro-1,3-oxazin-2-one:NAD+ oxidoreductase | 4-Hydroxy-5-phenyltetrahydro-1,3-oxazin-2-one + NAD => 5-Phenyl-1,3-oxazinane-2,4-dione + NADH + H+ | cytosol | 1.1.1.1 | btw:BF38_4662 or efn:DENG_00115 | -
rxn11809_c: alcophosphamide:NAD+ oxidoreductase | Aldophosphamide + NADH + H+ <=> Alcophosphamide + NAD | cytosol | 1.1.1.1 | btw:BF38_4662 or efn:DENG_00115 | -
rxn11808_c: 4-Glutathionyl Cyclophosphamide Hydrolase | GSH + Aldophosphamide <=> 4-Glutathionyl cyclophosphamide + H2O | cytosol | 2.5.1.18 | sas:SAS0873 or abs:AZOBR_p1130155 | -

Genes: btw:BF38_4662, efn:DENG_00115, sas:SAS0873, abs:AZOBR_p1130155